A KEGG organism pathway
Organism: Bradyrhizobium sp. BWC-3-1
Projected from a reference pathway through KEGG orthologs, so not all of it need apply to this organism.
Only part of this genome's gene assignments is listed here.

Reaction sequence 1 (genes listed for only part of it):
1) D-Glucose 1-phosphate => ADP-glucose. ATP + D-Glucose 1-phosphate <=> Diphosphate + ADP-glucose (R00948, EC 2.7.7.27). Catalysed by glucose-1-phosphate adenylyltransferase: glgC (RX329_11965).
2) ADP-glucose => Amylose. ADP-glucose + Amylose <=> ADP + Amylose (R02421, EC 2.4.1.21). Catalysed by starch synthase: glgA (RX329_11960), glgA (RX329_31175).
3) Amylose => Starch. Reaction R02110.
4) Starch => Maltodextrin. Reaction R11261.
5) Maltodextrin <=> 1-alpha-D-[(1->4)-alpha-D-Glucosyl](n-1)-alpha-D-glucopyranoside. Reaction R01824.
6) 1-alpha-D-[(1->4)-alpha-D-Glucosyl](n-1)-alpha-D-glucopyranoside => alpha,alpha-Trehalose. 1-alpha-D-[(1->4)-alpha-D-Glucosyl](n-1)-alpha-D-glucopyranoside + H2O <=> alpha,alpha-Trehalose + Maltodextrin (R11256, EC 3.2.1.141). Catalysed by maltooligosyltrehalose trehalohydrolase: treZ (RX329_10340).

Further reactions:
  Starch => D-Glucose 1-phosphate. Starch + Orthophosphate <=> Amylose + D-Glucose 1-phosphate (R02111, EC 2.4.1.1). Catalysed by 4-alpha-glucanotransferase: malQ (RX329_10365).
  D-Glucose 1-phosphate <=> D-Glucose 6-phosphate (R08639, EC 5.4.2.2). Catalysed by phosphoglucomutase: pgm (RX329_34335).
  Cellobiose => D-Glucose. Cellobiose + H2O <=> 2 D-Glucose (R00306, EC 3.2.1.21). Catalysed by beta-glucosidase: RX329_13175.
  Cellodextrin => Cellobiose + D-Glucose. Cellodextrin + (n-2) H2O <=> (n-2) D-Glucose + Cellobiose (R02887, EC 3.2.1.21). Catalysed by beta-glucosidase: RX329_13175.
  Maltose => D-Glucose + Amylose. Amylose + n D-Glucose <=> n Maltose (R05196, EC 2.4.1.25). Catalysed by 4-alpha-glucanotransferase: malQ.
  beta-D-Glucoside => D-Glucose. beta-D-Glucoside + H2O <=> D-Glucose + ROH (R03527, EC 3.2.1.21). Catalysed by beta-glucosidase: RX329_13175.

Name of this pathway: Starch and sucrose metabolism - Bradyrhizobium sp. BWC-3-1
KEGG pathway brah00500
Class: Metabolism > Carbohydrate metabolism

Modules complete in this genome:
  Trehalose biosynthesis, D-glucose-1P => trehalose (M00565)
  Glycogen biosynthesis, glucose-1P => glycogen/starch (M00854)
